AAA028E20 (joshamilton/Hamilton_acI_2017): Pantothenate and CoA biosynthesis
Organism: an organism or community that the file does not name
8 reactions and 5 genes.
The model file names no subsystems; reactions are grouped by the subsystem or pathway that their identifiers have in BiGG, VMH, KEGG or MetaCyc, so a group may be only a fragment of its pathway.

1. ATP:pantothenate 4'-phosphotransferase (rxn12510_c), EC 2.7.1.33
   PAN <=> 4-phosphopantothenate  (cytosol)
   Genes: AAA028E20_CDS_1787

2. phosphopantothenate-cysteine ligase (rxn09177_c), EC 6.3.2.5
   L-Cysteine + 4-phosphopantothenate => (R)-4'-Phosphopantothenoyl-L-cysteine  (cytosol)
   Genes: AAA028E20_CDS_1211

3. N-[(R)-4'-Phosphopantothenoyl]-L-cysteine carboxy-lyase (rxn02341_c), EC 4.1.1.36
   (R)-4'-Phosphopantothenoyl-L-cysteine => Phosphopantetheine  (cytosol)
   Genes: AAA028E20_CDS_1211 and AAA028E20_CDS_1211

4. ATP:pantetheine-4'-phosphate adenylyltransferase (rxn02175_c), EC 2.7.7.3
   ATP + Phosphopantetheine <=> Dephospho-CoA  (cytosol)
   Genes: AAA028E20_CDS_1529

5. 4 Phosphopantothenate L cysteine ligase (rxn12512_c), EC 6.3.2.5, 6.3.2.51
   L-Cysteine + 4-phosphopantothenate => (R)-4'-Phosphopantothenoyl-L-cysteine  (cytosol)
   Genes: AAA028E20_CDS_1211

6. 2,3-Dihydroxy-3-methylbutanoate:NADP+ oxidoreductase (isomerizing) (rxn02186_c), EC 1.1.1.86
   ALCTT <=> 2,3-Dihydroxy-isovalerate  (cytosol)
   Genes: AAA028E20_CDS_1304

7. 2,3-Dihydroxy-3-methylbutanoate hydro-lyase (rxn00898_c), EC 4.2.1.9
   2,3-Dihydroxy-isovalerate => 3-Methyl-2-oxobutanoate  (cytosol)
   Genes: AAA028E20_CDS_1007

8. Pantoate NADP 2 oxidoreductase (rxn01790_c), EC 1.1.1.169
   Pantoate <=> 2-Dehydropantoate  (cytosol)
   Genes: AAA028E20_CDS_1304

Genes: AAA028E20_CDS_1211, AAA028E20_CDS_1007, AAA028E20_CDS_1787, AAA028E20_CDS_1304, AAA028E20_CDS_1529